# Cardiolipin Biosynthesis CL(15:0/20:0/21:0/i-22:0) (PW305818)

Organism: Mus musculus
Category: Metabolic
Propagated by homology from PW223844

## Description
Cardiolipin (CL) is an important component of the inner mitochondrial membrane where it constitutes about 20% of the total lipid composition. It is essential for the optimal function of numerous enzymes that are involved in mitochondrial energy metabolism (Wikipedia). Cardiolipin biosynthesis occurs mainly in the mitochondria, but there also exists an alternative synthesis route for CDP-diacylglycerol that takes place in the endoplasmic reticulum. This second route may supplement this pathway. All membrane-localized enzymes are coloured dark green in the image. First, dihydroxyacetone phosphate (or glycerone phosphate) from glycolysis is used by the cytosolic enzyme glycerol-3-phosphate dehydrogenase [NAD(+)] to synthesize sn-glycerol 3-phosphate. Second, the mitochondrial outer membrane enzyme glycerol-3-phosphate acyltransferase esterifies an acyl-group to the sn-1 position of sn-glycerol 3-phosphate to form 1-acyl-sn-glycerol 3-phosphate (lysophosphatidic acid or LPA). Third, the enzyme 1-acyl-sn-glycerol-3-phosphate acyltransferase converts LPA into phosphatidic acid (PA or 1,2-diacyl-sn-glycerol 3-phosphate) by esterifying an acyl-group to the sn-2 position of the glycerol backbone. PA is then transferred to the inner mitochondrial membrane to continue cardiolipin synthesis. Fourth, magnesium-dependent phosphatidate cytidylyltransferase catalyzes the conversion of PA into CDP-diacylglycerol. Fifth, CDP-diacylglycerol--glycerol-3-phosphate 3-phosphatidyltransferase synthesizes phosphatidylglycerophosphate (PGP). Sixth, phosphatidylglycerophosphatase and protein-tyrosine phosphatase dephosphorylates PGP to form phosphatidylglycerol (PG). Last, cardiolipin synthase catalyzes the synthesis of cardiolipin by transferring a phosphatidyl group from a second CDP-diacylglycerol to PG. It requires a divalent metal cation cofactor.

## Reactions among these elements
1. Dihydroxyacetone phosphate + NADH => Glycerol 3-phosphate + NAD; catalyst: Glycerol-3-phosphate dehydrogenase [NAD(+)], cytoplasmic (Gpd1)
2. CDP-DG(15:0/15:0) + Glycerol 3-phosphate => PGP(15:0/15:0) + Cytidine monophosphate; catalyst: CDP-diacylglycerol--glycerol-3-phosphate 3-phosphatidyltransferase, mitochondrial

## Proteins
Glycerol-3-phosphate dehydrogenase [NAD(+)], cytoplasmic (Gpd1, P13707); Glycerol-3-phosphate dehydrogenase [NAD(+)], cytoplasmic (Gpd1, Q5DTS5); 1-Acyl-sn-glycerol-3-phosphate acyltransferase epsilon (Agpat5, Q9D1E8); 1-acyl-sn-glycerol-3-phosphate acyltransferase epsilon (Agpat5, Q8CGN6); Phosphatidate cytidylyltransferase 2 (Cds2, Q99L43); Phosphatidate cytidylyltransferase 2 (Cds2, Q6NSU1); CDP-diacylglycerol--glycerol-3-phosphate 3-phosphatidyltransferase, mitochondrial (Pgs1, Q8BHF7); CDP-diacylglycerol--glycerol-3-phosphate 3-phosphatidyltransferase, mitochondrial (Pgs1, Q8R4R7); Phosphatidylglycerophosphatase and protein-tyrosine phosphatase 1 (Ptpmt1, Q66GT5); Phosphatidylglycerophosphatase and protein-tyrosine phosphatase 1 (Ptpmt1, Q9D622); Glycerol-3-phosphate acyltransferase; Cardiolipin synthase

## Genes in the diagram
Gpam, Crls1

## Metabolites
CDP-DG(15:0/15:0); Coenzyme A; Cytidine monophosphate; Cytidine triphosphate; Dihydroxyacetone phosphate; Glycerol 3-phosphate; Hydrogen Ion; LysoPA(15:0/0:0); NAD; NADH; Oleoyl-CoA; PA(15:0/15:0); PG(16:0/16:0); PGP(15:0/15:0); Phosphate; Pyrophosphate; Tetradecanoyl-CoA ; Water